Path2Models BMID000000141300: Galactose metabolism
Organism: Cronobacter sakazakii (strain ATCC BAA-894)
29 reactions and 30 genes.
The model assigns no subsystems; reactions are grouped by the KEGG pathway of their KEGG reaction, so a group may be only a fragment of its pathway. Arrows are two-way because the pipeline did not curate directions.

1. alpha-D-Glucose 1-phosphate 1,6-phosphomutase, EC 5.4.2.10, 5.4.2.2, 5.4.2.5, 5.4.2.6, 5.4.2.8
   alpha-D-glucose 6-phosphate(2-) <=> alpha-D-glucose 1-phosphate(2-)  (intracellular)
   Genes: ESA_02648 or MetaCyc_GJ80_2639_MONOMER
   KEGG R00959

2. UTP:alpha-D-glucose-1-phosphate uridylyltransferase, EC 2.7.7.9
   H(+) + diphosphate(3-) + UDP-D-glucose(2-) <=> H(+) + UTP (3-) + alpha-D-glucose 1-phosphate(2-)  (intracellular)
   Genes: ESA_01177 or ESA_01533 or MetaCyc_GJ80_1172_MONOMER or MetaCyc_GJ80_1528_MONOMER
   KEGG R00289

3. UDP-glucose:alpha-D-galactose-1-phosphate uridylyltransferase, EC 2.7.7.12
   alpha-D-galactose 1-phosphate(2-) + UDP-D-glucose(2-) <=> alpha-D-glucose 1-phosphate(2-) + UDP-alpha-D-galactose  (intracellular)
   Genes: ESA_02587 or MetaCyc_GJ80_2578_MONOMER
   KEGG R00955

4. UDP-glucose 4-epimerase, EC 5.1.3.2
   UDP-D-glucose(2-) <=> UDP-alpha-D-galactose  (intracellular)
   Genes: ESA_02586 or MetaCyc_GJ80_2577_MONOMER
   KEGG R00291

5. UTP:alpha-D-galactose-1-phosphate uridylyltransferase, EC 2.7.7.10
   H(+) + diphosphate(3-) + UDP-alpha-D-galactose <=> H(+) + UTP (3-) + alpha-D-galactose 1-phosphate(2-)  (intracellular)
   Genes: ESA_02587 or MetaCyc_GJ80_2578_MONOMER
   KEGG R00502

6. ATP:D-galactose 1-phosphotransferase, EC 2.7.1.6
   H(+) + alpha-D-galactose 1-phosphate(2-) + ADP <=> ATP + D-galactopyranose  (intracellular)
   Genes: ESA_02588
   KEGG R01092

7. R03634, EC 3.2.1.22
   raffinose + D-galactopyranose <=> stachyose + H2O  (intracellular)
   Genes: ESA_03854
   KEGG R03634, R06152

8. Stachyose fructohydrolase, EC 3.2.1.26
   stachyose + H2O <=> beta-D-fructofuranose + manninotriose  (intracellular)
   Genes: ESA_03528
   KEGG R03635, R06101

9. R05549, EC 3.2.1.22
   melibiose + D-galactopyranose <=> manninotriose + H2O  (intracellular)
   Genes: ESA_03854
   KEGG R05549, R06096

10. sucrose glucohydrolase, EC 3.2.1.10, 3.2.1.20, 3.2.1.26, 3.2.1.48
   sucrose + H2O <=> beta-D-fructofuranose + D-glucopyranose  (intracellular)
   Genes: ESA_02513 or ESA_02709 or ESA_02901 or ESA_04054 or ESA_02710
   KEGG R00801, R06087

11. Raffinose fructohydrolase, EC 3.2.1.26
   H2O + raffinose <=> melibiose + beta-D-fructofuranose  (intracellular)
   Genes: ESA_03528
   KEGG R02410, R06100

12. melibiose galactohydrolase, EC 3.2.1.20, 3.2.1.22
   melibiose + H2O <=> D-glucopyranose + D-galactopyranose  (intracellular)
   Genes: ESA_03854
   KEGG R01101, R06091

13. Raffinose galactohydrolase, EC 3.2.1.22
   H2O + raffinose <=> sucrose + D-galactopyranose  (intracellular)
   Genes: ESA_03854
   KEGG R01103, R06070

14. Galactosylglycerol galactohydrolase, EC 3.2.1.22
   H2O + 3-beta-D-galactosyl-sn-glycerol <=> alditol + D-galactopyranose  (intracellular)
   Genes: ESA_03854
   KEGG R01104

15. Epimelibiose galactohydrolase, EC 3.2.1.22
   H2O + Epimelibiose <=> D-mannopyranose + D-galactopyranose  (intracellular)
   Genes: ESA_03854
   KEGG R01329, R06142

16. Melibiitol galactohydrolase, EC 3.2.1.22
   H2O + 1-O-β-D-glucopyranosyl-D-mannitol <=> D-glucitol + D-galactopyranose  (intracellular)
   Genes: ESA_03854
   KEGG R02926

17. 3-O-alpha-D-Galactosyl-1D-myo-inositol galactohydrolase, EC 3.2.1.22
   H2O + alpha-D-galactosyl-(1->3)-1D-myo-inositol <=> myo-inositol + D-galactopyranose  (intracellular)
   Genes: ESA_03854
   KEGG R01194, R06093

18. Lactose galactohydrolase, EC 3.2.1.108, 3.2.1.23
   H2O + lactose <=> D-galactopyranose + alpha-D-glucose  (intracellular)
   Genes: ESA_02977
   KEGG R01678, R06098

19. ATP:alpha-D-glucose 6-phosphotransferase, EC 2.7.1.1, 2.7.1.2
   H(+) + alpha-D-glucose 6-phosphate(2-) + ADP <=> ATP + alpha-D-glucose  (intracellular)
   Genes: ESA_00852
   KEGG R01786

20. alpha-D-Glucose 6-phosphate phosphohydrolase, EC 3.1.3.9
   H2O + alpha-D-glucose 6-phosphate(2-) <=> phosphate + alpha-D-glucose  (intracellular)
   Genes: ESA_00852
   KEGG R01788

21. Galactan galactohydrolase, EC 3.2.1.23
   H2O + galactan <=> galactan + D-galactopyranose  (intracellular)
   Genes: ESA_02977 or ESA_03417
   KEGG R01105, R06202

22. UTP:D-Tagatose 6-phosphate 1-phosphotransferase, EC 2.7.1.11
   2 H(+) + D-tagatose 1,6-bisphosphate + UDP <=> UTP (3-) + D-tagatofuranose 6-phosphate(2-)  (intracellular)
   Genes: ESA_02134 or ESA_04127
   KEGG R03238

23. ATP:D-tagatose-6-phosphate 1-phosphotransferase, EC 2.7.1.11, 2.7.1.144, 2.7.1.145, 2.7.1.56
   H(+) + D-tagatose 1,6-bisphosphate + ADP <=> ATP + D-tagatofuranose 6-phosphate(2-)  (intracellular)
   Genes: ESA_02134 or ESA_04127
   KEGG R03236

24. CTP:D-Tagatose 6-phosphate 1-phosphotransferase, EC 2.7.1.11
   2 H(+) + D-tagatose 1,6-bisphosphate + CDP <=> CTP(3-) + D-tagatofuranose 6-phosphate(2-)  (intracellular)
   Genes: ESA_02134 or ESA_04127
   KEGG R03237

25. ITP:D-Tagatose 6-phosphate 1-phosphotransferase, EC 2.7.1.11
   2 H(+) + D-tagatose 1,6-bisphosphate + IDP <=> ITP(3-) + D-tagatofuranose 6-phosphate(2-)  (intracellular)
   Genes: ESA_02134 or ESA_04127
   KEGG R03239

26. 2-dehydro-3-deoxy-D-galactonate-6-phosphate D-glyceraldehyde-3-phosphate-lyase (pyruvate-forming), EC 4.1.2.21
   pyruvate + D-glyceraldehyde 3-phosphate <=> 6-phosphonato-2-dehydro-3-deoxy-D-galactate(3-)  (intracellular)
   Genes: ESA_03968 or MetaCyc_GJ80_3957_MONOMER
   KEGG R01064

27. ATP:2-dehydro-3-deoxy-galactonokinase, EC 2.7.1.58
   H(+) + ADP + 6-phosphonato-2-dehydro-3-deoxy-D-galactate(3-) <=> 2-dehydro-3-deoxy-D-galactonate + ATP  (intracellular)
   Genes: ESA_03969 or MetaCyc_GJ80_3958_MONOMER
   KEGG R03387

28. D-Galactonate hydro-lyase, EC 4.2.1.6
   D-galactonate <=> 2-dehydro-3-deoxy-D-galactonate + H2O  (intracellular)
   Genes: ESA_03967 or MetaCyc_GJ80_3956_MONOMER
   KEGG R03033

29. N-acetyl-D-galactosamine 6-phosphate amidohydrolase, EC 3.5.1.25
   H2O + N-acetyl-D-galactosamine 6-phosphate <=> acetate + D-galactosamine 6-phosphate  (intracellular)
   Genes: MetaCyc_GJ80_2653_MONOMER
   KEGG R05168